Xylene degradation in Idiomarina loihiensis (strain ATCC BAA-735 / DSM 15497 / L2-TR)
Subsystem of Path2Models BMID000000141347, a genome-scale metabolic model of Idiomarina loihiensis (strain ATCC BAA-735 / DSM 15497 / L2-TR). It holds 5 reactions and 1 gene.
The model assigns no subsystems; reactions are grouped by the KEGG pathway of their KEGG reaction, so a group may be only a fragment of its pathway. Arrows are two-way because the pipeline did not curate directions.

1. acetaldehyde:NAD+ oxidoreductase (CoA-acetylating) (MNXR353_i), EC 1.2.1.10
   H(+) + NADH(2-) + acetyl-CoA(4-) <=> CoA + acetaldehyde + NAD(+)  (intracellular)
   KEGG R00228

2. 4-hydroxy-2-oxopentanoate pyruvate-lyase (acetaldehyde-forming) (MNXR2997_i), EC 4.1.3.39
   pyruvate + acetaldehyde <=> 4-hydroxy-2-oxopentanoate  (intracellular)
   KEGG R00750

3. R02601 (MNXR3976_i), EC 4.2.1.-, 4.2.1.80
   H2O + 2-Hydroxy-2,4-pentadienoate <=> 4-hydroxy-2-oxopentanoate  (intracellular)
   Genes: MetaCyc_GI0U_719_MONOMER
   KEGG R02601

4. R05297 (MNXR55808_i), EC 4.2.1.132, 4.2.1.80
   2-Hydroxy-cis-hex-2,4-dienoate + H2O <=> 4-hydroxy-2-oxohexanoate  (intracellular)
   KEGG R05297, R05864

5. R05298 (MNXR2998_i), EC 4.1.3.-, 4.1.3.39
   pyruvate + propanal <=> 4-hydroxy-2-oxohexanoate  (intracellular)
   KEGG R05298